Organism: Homo sapiens
Category: Metabolite Pathway / Metabolic

Reactions
1. NADH + Dihydroxyacetone phosphate + Hydrogen Ion => NAD + Glycerol 3-phosphate; catalyst: Glycerol-3-phosphate dehydrogenase [NAD(+)], cytoplasmic (GPD1)
2. Dihomo-gamma-Linolenoyl-CoA + Glycerol 3-phosphate => Coenzyme A + LPA(20:3(8Z,11Z,14Z)/0:0); catalyst: Glycerol-3-phosphate acyltransferase 1, mitochondrial (GPAM)
3. Linoleoyl-CoA + LPA(20:3(8Z,11Z,14Z)/0:0) => Coenzyme A + PA(20:3(8Z,11Z,14Z)/18:2(9Z,12Z)); catalyst: 1-acyl-sn-glycerol-3-phosphate acyltransferase alpha (AGPAT1)
4. Water + PA(20:3(8Z,11Z,14Z)/18:2(9Z,12Z)) => DG(20:3(8Z,11Z,14Z)/18:2(9Z,12Z)/0:0) + Phosphate; catalyst: Phosphatidate phosphatase LPIN1 (LPIN1)
5. DG(20:3(8Z,11Z,14Z)/18:2(9Z,12Z)/0:0) + Eicosapentaenoyl-CoA => TG(20:3(8Z,11Z,14Z)/18:2(9Z,12Z)/20:5(5Z,8Z,11Z,14Z,17Z)) + Coenzyme A; catalyst: Diacylglycerol O-acyltransferase 1 (DGAT1)

Linked pathways
Glycolysis via Dihydroxyacetone phosphate

Proteins
Glycerol-3-phosphate acyltransferase 1, mitochondrial (GPAM, Q9HCL2); Glycerol-3-phosphate dehydrogenase [NAD(+)], cytoplasmic (GPD1, P21695); 1-acyl-sn-glycerol-3-phosphate acyltransferase alpha (AGPAT1, Q99943); Diacylglycerol O-acyltransferase 1 (DGAT1, O75907); Phosphatidate phosphatase LPIN1 (LPIN1, Q14693)

Metabolites
Coenzyme A; DG(20:3(8Z,11Z,14Z)/18:2(9Z,12Z)/0:0); Dihomo-gamma-Linolenoyl-CoA; Dihydroxyacetone phosphate; Eicosapentaenoyl-CoA; Glycerol 3-phosphate; Hydrogen Ion; LPA(20:3(8Z,11Z,14Z)/0:0); Linoleoyl-CoA; NAD; NADH; PA(20:3(8Z,11Z,14Z)/18:2(9Z,12Z)); Phosphate; TG(20:3(8Z,11Z,14Z)/18:2(9Z,12Z)/20:5(5Z,8Z,11Z,14Z,17Z)); Water

Summary
A triglyceride (TG, triacylglycerol, TAG, or triacylglyceride) is an ester derived from glycerol and three fatty acids. Triglycerides are the main constituents of body fat in humans and other animals, as well as vegetable fat. They are also present in the blood to enable the bidirectional transference of adipose fat and blood glucose from the liver, and are a major component of human skin oils. (Wikipedia) De novo biosynthesis of triglycerides is also known as the phosphatidic acid pathway, and it is mainly associated with the liver and adipose tissue. All membrane-localized enzymes are coloured dark green in the image. First, dihydroxyacetone phosphate (or glycerone phosphate) from glycolysis is used by the cytosolic enzyme glycerol-3-phosphate dehydrogenase [NAD(+)] to synthesize sn-glycerol 3-phosphate. Second, the mitochondrial outer membrane enzyme glycerol-3-phosphate acyltransferase esterifies an acyl-group to the sn-1 position of sn-glycerol 3-phosphate to form 1-acyl-sn-glycerol 3-phosphate (lysophosphatidic acid or LPA). The next three steps are localized to the endoplasmic reticulum membrane. The enzyme 1-acyl-sn-glycerol-3-phosphate acyltransferase converts LPA into phosphatidic acid (1,2-diacyl-sn-glycerol 3-phosphate) by esterifying an acyl-group to the sn-2 position of the glycerol backbone. Next, magnesium-dependent phosphatidate phosphatase catalyzes the conversion of phosphatidic acid into diacylglycerol. Last, the enzyme diacylglycerol O-acyltransferase synthesizes triacylglycerol from diacylglycerol and a fatty acyl-CoA.

References
PMID 18238778, PMID 21873652, PMID 16214399, PMID 8944226, PMID 24549054, PMID 7772607, PMID 14702039, PMID 17974005

Pathway: De Novo Triacylglycerol Biosynthesis TG(20:3(8Z,11Z,14Z)/18:2(9Z,12Z)/20:5(5Z,8Z,11Z,14Z,17Z)) (SMP0035037, PW035939)